Glutamate metabolism in Streptococcus mutans TCI 222
Subsystem of AGORA2 Streptococcus mutans TCI 222, a genome-scale metabolic model of Streptococcus mutans TCI 222, version 2.01. It holds 6 reactions and 11 genes.

1. D-Glutamate hydro-lyase (cyclizing) (GLUHL)
   D-Glutamate <-> 5-Oxo-D-proline + H2O  (cytosol)
   Genes: KA9_RS0103470 or WP_002261940.1

2. glutamate racemase (GLUR), EC 5.1.1.3
   D-Glutamate <-> L-glutamate  (cytosol)
   Genes: (KA9_RS0107590 or racE) or WP_002271134.1

3. ATP:L-glutamate 1-phosphotransferase (G1PT)
   ATP + L-glutamate + H+ <-> ADP + L-Glutamyl 1-phosphate  (cytosol)
   Genes: WP_002262488.1 or KA9_RS0101570

4. Glutamine Synthetase (GLNS), EC 6.3.1.2
   ATP + L-glutamate + Ammonium -> ADP + L-glutamine + H+ + phosphate  (cytosol)
   Genes: KA9_RS0101585

5. L-Glutamate:NADP+ oxidoreductase (transaminating) (GLUOX), EC 1.4.1.13
   2 L-glutamate + NADP+ <-> 2-Oxoglutarate + L-glutamine + H+ + NADPH  (cytosol)
   Genes: (KA9_RS0101590 or KA9_RS0101595) and unknown gene

6. glutamate dehydrogenase (NADP) (GLUDy), EC 1.4.1.4
   L-glutamate + H2O + NADP+ <-> 2-Oxoglutarate + H+ + NADPH + Ammonium  (cytosol)
   Genes: KA9_RS0104010